output (mishakula-group/BioEMMA_article): S-methyl-5-thio-alpha-D-ribose 1-phosphate degradation I
Organism: an organism or community that the file does not name
5 reactions and 1 gene.

- H2O + 2-Oxoglutaramate -> NH3 + 2-Oxoglutarate in the cytosol. 2-Oxoglutaramate amidohydrolase (EC 3.5.1.3, 3.5.1.111), encoded by BJKHBEAE_03795.
- H2O + 2-Oxosuccinamate -> NH3 + Oxaloacetate in the cytosol. 2-Oxosuccinamate amidohydrolase (EC 3.5.1.3, 3.5.1.111), encoded by BJKHBEAE_03795.
- methylthioribose-1-phosphate <-> methylthioribulose-1-phosphate in the cytosol. 5-Methylthio-5-deoxy-D-ribose-1-phosphate ketol-isomerase (EC 5.3.1.23), no gene assigned.
- H2O + Monoamide of a dicarboxylic acid <-> NH3 + Dicarboxylate in the cytosol. Monoamide of a dicarboxylic acid amidohydrolase (EC 3.5.1.3, 3.5.1.111), encoded by BJKHBEAE_03795.
- 5-Deoxyribose-1-phosphate <-> 5-deoxy-D-ribulose-1-phosphate-c0 in the cytosol. S-methyl-5-thioribose-1-phosphate isomerase (EC 5.3.1.23), no gene assigned.